One subsystem of AGORA2 Lactobacillus ruminis SPM0211, a genome-scale metabolic model of Lactobacillus ruminis SPM0211, version 2.01: 29 reactions and 57 genes.
Reactions are grouped by the subsystem they have in other AGORA2 strains.

- H2O + Salicin 6-phosphate -> 2-(Hydroxymethyl)phenol + D-Glucose 6-phosphate in the cytoplasm. 6-phospho-beta-glucosidase (EC 3.2.1.86), encoded by WP_035171591.1 or WP_003695931.1 or WP_003695941.1 or LRU_RS07305 or LRU_RS07335 or WP_003693074.1 or LRU_RS03635 or LRU_RS06070 or WP_003694639.1.
- D-Glucose 6-phosphate <-> beta-D-glucose 6-phosphate in the cytoplasm. alpha-D-Glucose 6-phosphate ketol-isomerase (EC 5.3.1.9), encoded by LRU_RS05690 or WP_003691691.1.
- beta-D-glucose 6-phosphate <-> D-Fructose 6-phosphate in the cytoplasm. beta-D-Glucose 6-phosphate ketol-isomerase (EC 5.3.1.9), encoded by LRU_RS05690 or WP_003691691.1.
- ATP + D-Fructose 6-phosphate -> ADP + D-Fructose 1,6-bisphosphate + H+ in the cytoplasm. Phosphofructokinase (EC 2.7.1.11), encoded by 1040964.3.391_22.peg.
- D-Fructose 1,6-bisphosphate <-> Dihydroxyacetone phosphate + Glyceraldehyde 3-phosphate in the cytoplasm. Fructose-Bisphosphate Aldolase (EC 4.1.2.13), encoded by 1040964.3.1183_5.peg.
- Dihydroxyacetone phosphate <-> Glyceraldehyde 3-phosphate in the cytoplasm. Triose-Phosphate Isomerase (EC 5.3.1.1), encoded by 1040964.3.1728_45.peg.
- Glyceraldehyde 3-phosphate + NAD+ + phosphate <-> 3-Phospho-D-glyceroyl phosphate + H+ + NADH in the cytoplasm. Glyceraldehyde-3-Phosphate Dehydrogenase (EC 1.2.1.12, 1.2.1.59), encoded by 1040964.3.1730_11.peg.
- 3-Phospho-D-glyceroyl phosphate + H2O -> 3-Phospho-D-glycerate + H+ + phosphate in the cytoplasm. Acylphosphatase (EC 3.6.1.7), encoded by LRU_RS03175 or LRU_RS00845.
- 3-Phospho-D-glycerate + ATP <-> 3-Phospho-D-glyceroyl phosphate + ADP in the cytoplasm. Phosphoglycerate Kinase (EC 2.7.2.3), encoded by 1040964.3.1729_30.peg.
- 3-Phospho-D-glyceroyl phosphate <-> 2,3-bisphosphonato-D-glycerate(5-) + H+ in the cytoplasm. Diphosphoglyceromutase (EC 5.4.2.4), encoded by LRU_RS08155.
- D-Glycerate 2-phosphate <-> 3-Phospho-D-glycerate in the cytoplasm. Phosphoglycerate Mutase (EC 5.4.2.1, 5.4.2.11, 5.4.2.12), encoded by 1040964.3.1547_33.peg or 1040964.3.2223_33.peg or 1040964.3.952_33.peg or 1040964.3.963_33.peg.
- D-Glucose 6-phosphate <-> D-Fructose 6-phosphate in the cytoplasm. Glucose-6-Phosphate Isomerase (EC 5.3.1.9), encoded by 1040964.3.1201_27.peg.
- beta D-Glucose 1-phosphate <-> beta-D-glucose 6-phosphate in the cytoplasm. phosphoglucomutase (EC 5.4.2.2), encoded by WP_003696023.1 or LRU_RS07635 or LRU_RS07635 or WP_003696023.1.
- D-Glucose 1-phosphate <-> D-Glucose 6-phosphate in the cytoplasm. Phosphoglucomutase (EC 5.4.2.2, 5.4.2.5, 5.4.2.8), encoded by WP_003696174.1 or WP_003696023.1 or LRU_RS07635.
- H2O + Salicin 6-phosphate -> 2-(Hydroxymethyl)phenol + beta-D-glucose 6-phosphate in the cytoplasm. Salicin 6 phosphate glucohydrolase (EC 3.2.1.86), encoded by LRU_RS07335 or LRU_RS07305 or WP_003695941.1 or WP_035171591.1 or WP_003695931.1 or WP_003694639.1 or LRU_RS06070 or LRU_RS03635 or WP_003693074.1 or LRU_RS06070 or LRU_RS03635 or WP_003694639.1 or WP_003693074.1 or LRU_RS07335 or WP_003695931.1 or WP_035171591.1 or WP_003695941.1 or LRU_RS07305.
- Arbutin 6-phosphate + H2O -> D-Glucose 6-phosphate + Hydroquinone in the cytoplasm. Arbutin 6-phosphate glucohydrolase (EC 3.2.1.86), encoded by LRU_RS07335 or WP_003695931.1 or WP_035171591.1 or LRU_RS07305 or WP_003695941.1 or LRU_RS03635 or LRU_RS06070 or WP_003694639.1 or WP_003693074.1.
- Arbutin 6-phosphate + H2O -> beta-D-glucose 6-phosphate + Hydroquinone in the cytoplasm. Arbutin 6-phosphate glucohydrolase (EC 3.2.1.86), encoded by WP_003693074.1 or WP_003694639.1 or LRU_RS03635 or LRU_RS06070 or LRU_RS07305 or WP_003695941.1 or WP_003695931.1 or WP_035171591.1 or LRU_RS07335 or LRU_RS06070 or LRU_RS03635 or WP_003694639.1 or WP_003693074.1 or LRU_RS07335 or WP_003695931.1 or WP_035171591.1 or WP_003695941.1 or LRU_RS07305.
- alpha-D-Hexose 1-phosphate <-> alpha-D-Hexose 6-phosphate in the cytoplasm. alpha-D-Hexose 1-phosphate 1,6-phosphomutase, encoded by WP_003696023.1 or LRU_RS07635.
- Ethanol + NAD+ <-> Acetaldehyde + H+ + NADH in the cytoplasm. alcohol dehydrogenase (ethanol) (EC 1.1.1.1, 1.1.1.71), encoded by LRU_RS04525 or LRU_RS08545 or LRU_RS04885 or LRU_RS07400 or LRU_RS04525 or LRU_RS04885 or LRU_RS08545 or LRU_RS07400.
- 6-Phospho-beta-D-glucosyl-(1,4)-D-glucose + H2O -> D-Glucose 6-phosphate + D-glucose in the cytoplasm. 6-phospho-beta-glucosidase (EC 3.2.1.86), encoded by WP_003695931.1 or WP_035171591.1 or WP_003695941.1 or LRU_RS07305 or LRU_RS07335 or WP_003693074.1 or LRU_RS06070 or LRU_RS03635 or WP_003694639.1 or WP_003693074.1 or LRU_RS03635 or LRU_RS06070 or WP_003694639.1 or WP_003695931.1 or WP_035171591.1 or LRU_RS07305 or WP_003695941.1 or LRU_RS07335.
- beta D-glucose <-> D-glucose in the cytoplasm. aldose 1-epimerase (glucose), reversible (EC 5.1.3.3), encoded by WP_003693916.1 or LRU_RS04640.
- ATP + D-glucose -> ADP + D-Glucose 6-phosphate + H+ in the cytoplasm. Hexokinase (D-Glucose:ATP) (EC 2.7.1.1, 2.7.1.2), encoded by LRU_RS02450 or WP_003694265.1.
- D-Glycerate 2-phosphate <-> H2O + Phosphoenolpyruvate in the cytoplasm. Enolase (EC 4.2.1.11), encoded by 1040964.3.1727_3.peg.
- ADP + H+ + Phosphoenolpyruvate -> ATP + Pyruvate in the cytoplasm. Pyruvate Kinase (EC 2.7.1.40), encoded by 1040964.3.390_36.peg.
- L-lactate + NAD+ <-> H+ + NADH + Pyruvate in the cytoplasm. L-Lactate Dehydrogenase (EC 1.1.1.27), encoded by LRU_RS09890 or WP_003692925.1 or LRU_RS10030 or WP_003692896.1 or WP_003692925.1 or LRU_RS10030 or WP_003692896.1 or LRU_RS09890.
- ATP + D-Fructose 1-phosphate -> ADP + D-Fructose 1,6-bisphosphate + H+ in the cytoplasm. fructose-1-phosphate kinase (EC 2.7.1.56), encoded by ((WP_003695785.1 or LRU_RS06765) and (LRU_RS03940 or WP_035171266.1)) or WP_003693529.1 or LRU_RS00130.
- ATP + D-Glucose 1-phosphate + H+ -> ADP alpha-D-glucoside(2-) + Diphosphate in the cytoplasm. glucose-1-phosphate adenylyltransferase (EC 2.7.7.27), encoded by (LRU_RS05540 or WP_035171566.1) and LRU_RS05545.
- ATP + beta D-glucose -> ADP + beta-D-glucose 6-phosphate + H+ in the cytoplasm. ATPD-glucose 6-phosphotransferase (EC 2.7.1.1), encoded by LRU_RS02450 or WP_003694265.1.
- ATP + D-Tagatose 6-phosphate -> ADP + H+ + D-Tagatose 1,6-biphosphate in the cytoplasm. Phosphofructokinase (EC 2.7.1.11), encoded by ((LRU_RS03940 or WP_035171266.1) and (WP_003695785.1 or LRU_RS06765)) or WP_003694102.1 or LRU_RS01925 or WP_003695821.1 or WP_022280703.1 or LRU_RS06910 or LRU_RS00410 or WP_035171945.1 or LRU_RS00130 or WP_003693529.1.

Subsystem: Glycolysis/gluconeogenesis